One subsystem of EMBL GEMs Actinomyces cardiffensis F0333, a genome-scale metabolic model of Actinomyces cardiffensis F0333: 17 reactions and 14 genes.
The model file names no subsystems; reactions are grouped by the subsystem or pathway that their identifiers have in BiGG, VMH, KEGG or MetaCyc, so a group may be only a fragment of its pathway.

- N2-Acetyl-L-ornithine + H2O => Acetate + Ornithine in the cytosol. Acetylornithine deacetylase (EC 3.5.1.16), no gene assigned.
- Carbamoyl phosphate + Ornithine <=> L-Citrulline + H+ + Phosphate in the cytosol. Ornithine carbamoyltransferase (EC 2.1.3.3), encoded by argF [WP_005962124_1].
- L-Aspartate + ATP + L-Citrulline => AMP + N(omega)-(L-Arginino)succinate + H+ + Diphosphate in the cytosol. Argininosuccinate synthase (EC 6.3.4.5), encoded by FFA61_RS03760 [WP_005961488_1].
- N(omega)-(L-Arginino)succinate <=> L-Arginine + Fumarate in the cytosol. Argininosuccinate lyase (EC 4.3.2.1), encoded by argH [WP_005961486_1].
- N2-Acetyl-L-ornithine + 2-Oxoglutarate <=> N-Acetyl-L-glutamate 5-semialdehyde + L-Glutamate in the cytosol. Acetylornithine transaminase (EC 2.6.1.11), encoded by FFA61_RS03750 [WP_005961490_1].
- N-Acetyl-L-glutamate 5-semialdehyde + NADP+ + Phosphate <=> N-Acetyl-L-glutamyl 5-phosphate + H+ + NADPH in the cytosol. N-acetyl-g-glutamyl-phosphate reductase (EC 1.2.1.38), encoded by argC [WP_083879431_1].
- Acetyl-CoA + L-Glutamate => N-Acetyl-L-glutamate + CoA + H+ in the cytosol. N-acetylglutamate synthase (EC 2.3.1.1), encoded by FFA61_RS01120 [WP_005962320_1] or WP_051057779.1.
- N-Acetyl-L-glutamate + ATP => N-Acetyl-L-glutamyl 5-phosphate + ADP in the cytosol. Acetylglutamate kinase (EC 2.7.2.8), encoded by argB [WP_005962123_1].
- ATP + L-Glutamate => ADP + L-Glutamate 5-phosphate in the cytosol. Glutamate 5-kinase (EC 2.7.2.11), encoded by proB [WP_005961583_1].
- L-Glutamate 5-phosphate + H+ + NADPH => L-Glutamate 5-semialdehyde + NADP+ + Phosphate in the cytosol. Glutamate-5-semialdehyde dehydrogenase (EC 1.2.1.41), encoded by FFA61_RS03455 [WP_005961581_1].
- L-Glutamate 5-semialdehyde => 1-Pyrroline-5-carboxylate + H+ + H2O in the cytosol. L-glutamate 5-semialdehyde dehydratase (spontaneous), spontaneous (no gene).
- 1-Pyrroline-5-carboxylate + 2 H2O + NAD+ => L-Glutamate + H+ + NADH in the cytosol. 1-pyrroline-5-carboxylate dehydrogenase (EC 1.5.1.12), encoded by FFA61_RS08515 [WP_005962951_1].
- 1-Pyrroline-5-carboxylate + 2 H+ + NADPH => NADP+ + L-Proline in the cytosol. Pyrroline-5-carboxylate reductase (EC 1.5.1.2), encoded by proC [WP_005964428_1].
- FAD + L-Proline => 1-Pyrroline-5-carboxylate + FADH2 + H+ in the cytosol. Proline dehydrogenase (EC 1.5.99.8), encoded by FFA61_RS08515 [WP_005962951_1].
- 1-Pyrroline-5-carboxylate + 2 H+ + NADH => NAD+ + L-Proline in the cytosol. Pyrroline-5-carboxylate reductase(nadh) (EC 1.5.99.8), encoded by proC [WP_005964428_1].
- L-Glutamate 5-phosphate + H+ + NADH => L-Glutamate 5-semialdehyde + NAD+ + Phosphate in the cytosol. Glutamate 5 semialdehyde dehydrogenase (EC 1.2.1.41), encoded by FFA61_RS03455 [WP_005961581_1].
- 2 ATP + L-Glutamine + H2O + Bicarbonate => 2 ADP + Carbamoyl phosphate + L-Glutamate + 2 H+ + Phosphate in the cytosol. Carbamoyl-phosphate synthase (glutamine-hydrolysing) (EC 6.3.5.5), encoded by FFA61_RS04115 [WP_005963651_1] or carB [WP_005963652_1].

Subsystem: Arginine and proline metabolism